Sco-GEM (hongzhonglu/AlphaGEM): desferrioxamine E biosynthesis
Organism: Streptomyces coelicolor A3(2)
4 reactions and 4 genes.
The model file names no subsystems; reactions are grouped by the subsystem or pathway that their identifiers have in BiGG, VMH, KEGG or MetaCyc, so a group may be only a fragment of its pathway.

1. cadaverine hydroxylase
   O2 + Hydrogen-donor + 1,5-Diaminopentane => H+ + H2O + Hydrogen-acceptor + N-hydroxycadaverine  (cytoplasm)
   Genes: SCO2016 or SCO2783
   MetaNetX MNXR116634

2. hydroxycadaverine acyl transferase;hydroxycadaverine succinyl-transferase
   N-hydroxycadaverine + Succinyl-CoA => N-hydroxy-N-succinylcadaverine + CoA  (cytoplasm)
   Genes: SCO2784
   MetaNetX MNXR116635

3. desferrioxamine G1 synthetase
   ATP + 3 N-hydroxy-N-succinylcadaverine => H+ + H2O + AMP + Diphosphate + desferrioxamineG1  (cytoplasm)
   Genes: SCO2785
   MetaNetX MNXR116636

4. desferrioxamine cyclase
   desferrioxamineG1 + ATP => H+ + AMP + Diphosphate + Ferrioxamine E (unloaded)  (cytoplasm)
   Genes: SCO2785
   MetaNetX MNXR116637